One subsystem of nl2_transposed_filled_constrained (YahyaFarooqi/AntiGEM), a genome-scale metabolic model of Bacillus subtilis subsp. subtilis str. 168: 8 reactions and 14 genes.
The model file names no subsystems; reactions are grouped by the subsystem or pathway that their identifiers have in BiGG, VMH, KEGG or MetaCyc, so a group may be only a fragment of its pathway.

1. Succinate dehydrogenase, EC 1.3.5.1
   FAD + Succinate <=> FADH2 + Fumarate  (cytosol)
   Genes: sdhC [BSU28450] and sdhA [BSU28440] and sdhB [BSU28430]

2. Fumarase, EC 4.2.1.2
   Fumarate + H2O <=> L-Malate  (cytosol)
   Genes: fumC [BSU33040]

3. Malate dehydrogenase, EC 1.1.1.37, 1.1.1.299
   L-Malate + NAD+ <=> H+ + NADH + Oxaloacetate  (cytosol)
   Genes: mdh [BSU29120]

4. Citrate synthase, EC 2.3.3.16, 2.3.3.1, 2.3.3.3
   Acetyl-CoA + H2O + Oxaloacetate => Citrate + CoA + H+  (cytosol)
   Genes: citA [BSU09440] or citZ [BSU29140]

5. Aconitate hydratase, EC 4.2.1.3
   Citrate <=> Isocitrate  (cytosol)
   Genes: citB [BSU18000]

6. Isocitrate dehydrogenase (NADP), EC 1.1.1.42
   Isocitrate + NADP+ <=> 2-Oxoglutarate + CO2 + NADPH  (cytosol)
   Genes: icd [BSU29130]

7. 2-Oxogluterate dehydrogenase, EC 1.2.1.52, 2.3.1.61, 1.8.1.4, 1.2.4.2
   2-Oxoglutarate + CoA + NAD+ => CO2 + NADH + Succinyl-CoA  (cytosol)
   Genes: odhA [BSU19370] and odhB [BSU19360] and pdhD [BSU14610]

8. Succinyl-CoA synthetase (ADP-forming), EC 6.2.1.5
   ATP + CoA + Succinate <=> ADP + Phosphate + Succinyl-CoA  (cytosol)
   Genes: sucC [BSU16090] and sucD [BSU16100]

Genes: citB, odhA, odhB, pdhD, citA, citZ, fumC, icd, mdh, sdhC, sdhA, sdhB, sucC, sucD

Subsystem: Citric Acid Cycle